# Cardiolipin Biosynthesis CL(20:5(5Z,8Z,11Z,14Z,17Z)/18:2(9Z,12Z)/18:0/18:4(6Z,9Z,12Z,15Z)) (SMP0704626)

Organism: Rattus norvegicus
Category: Metabolite Pathway / Metabolic

## Description
Cardiolipin (CL) is an important component of the inner mitochondrial membrane where it constitutes about 20% of the total lipid composition. It is essential for the optimal function of numerous enzymes that are involved in mitochondrial energy metabolism (Wikipedia). Cardiolipin biosynthesis occurs mainly in the mitochondria, but there also exists an alternative synthesis route for CDP-diacylglycerol that takes place in the endoplasmic reticulum. This second route may supplement this pathway. All membrane-localized enzymes are coloured dark green in the image. First, dihydroxyacetone phosphate (or glycerone phosphate) from glycolysis is used by the cytosolic enzyme glycerol-3-phosphate dehydrogenase [NAD(+)] to synthesize sn-glycerol 3-phosphate. Second, the mitochondrial outer membrane enzyme glycerol-3-phosphate acyltransferase esterifies an acyl-group to the sn-1 position of sn-glycerol 3-phosphate to form 1-acyl-sn-glycerol 3-phosphate (lysophosphatidic acid or LPA). Third, the enzyme 1-acyl-sn-glycerol-3-phosphate acyltransferase converts LPA into phosphatidic acid (PA or 1,2-diacyl-sn-glycerol 3-phosphate) by esterifying an acyl-group to the sn-2 position of the glycerol backbone. PA is then transferred to the inner mitochondrial membrane to continue cardiolipin synthesis. Fourth, magnesium-dependent phosphatidate cytidylyltransferase catalyzes the conversion of PA into CDP-diacylglycerol. Fifth, CDP-diacylglycerol--glycerol-3-phosphate 3-phosphatidyltransferase synthesizes phosphatidylglycerophosphate (PGP). Sixth, phosphatidylglycerophosphatase and protein-tyrosine phosphatase dephosphorylates PGP to form phosphatidylglycerol (PG). Last, cardiolipin synthase catalyzes the synthesis of cardiolipin by transferring a phosphatidyl group from a second CDP-diacylglycerol to PG. It requires a divalent metal cation cofactor.

## References
PMID 15057822, PMID 22673903, PMID 15489334, PMID 15632090